Glycerophospholipid metabolism in an organism or community that the file does not name (part 1 of 2)
Subsystem of mutant_ilvE (IdunBurgos/SteadierCom-Case-Studies), a genome-scale metabolic model of an organism or community that the file does not name. It holds 248 reactions and 26 genes.
The model file names no subsystems; reactions are grouped by the subsystem or pathway that their identifiers have in BiGG, VMH, KEGG or MetaCyc, so a group may be only a fragment of its pathway.

1. Glycerophosphodiester phosphodiesterase (Glycerophosphocholine), EC 3.1.4.46, 3.1.4.2
   Sn-Glycero-3-phosphocholine + H2O => Choline + Glycerol 3-phosphate + H+  (cytosol)
   Genes: ugpQ

2. Phosphatidylglycerol synthase (n-C18:0), EC 2.7.8.5
   CDP-1,2-dioctadecanoylglycerol + Glycerol 3-phosphate => CMP + H+ + Phosphatidylglycerophosphate (dioctadecanoyl, n-C18:0)  (cytosol)
   Genes: pgsA

3. Phosphatidylglycerol phosphate phosphatase (n-C18:0), EC 3.1.3.27
   H2O + Phosphatidylglycerophosphate (dioctadecanoyl, n-C18:0) => Phosphatidylglycerol (dioctadecanoyl, n-C18:0) + Phosphate  (cytosol)
   Genes: pgpA or pgpB

4. Lysophospholipase L2 (acyltransferase, 2-acyl-glycerophosphoglycerol, n-C18:0)
   2-Acyl-sn-glycero-3-phosphoglycerol (n-C18:0) + Phosphatidylglycerol (dioctadecanoyl, n-C18:0) => Acyl phosphatidylglycerol (n-C18:0) + Glycerophosphoglycerol  (cytosol)
   Genes: pldB

5. Glycerophosphodiester phosphodiesterase (Glycerophosphoglycerol), EC 3.1.4.46
   Glycerophosphoglycerol + H2O => Glycerol 3-phosphate + Glycerol + H+  (cytosol)
   Genes: ugpQ

6. Glycerol-3-phosphate acyltransferase (C14:1), EC 2.3.1.15
   Glycerol 3-phosphate + Cis-tetradec-7-enoyl-[acyl-carrier protein] (n-C14:1) => 1-tetradec-7-enoyl-sn-glycerol 3-phosphate + Acyl carrier protein  (cytosol)
   Genes: acpP and plsB

7. 1-tetradec-7-enoyl-sn-glycerol 3-phosphate O-acyltransferase (n-C14:1), EC 2.3.1.51
   1-tetradec-7-enoyl-sn-glycerol 3-phosphate + Cis-tetradec-7-enoyl-[acyl-carrier protein] (n-C14:1) => Acyl carrier protein + 1,2-ditetradec-7-enoyl-sn-glycerol 3-phosphate  (cytosol)
   Genes: plsC

8. CDP-diacylglycerol synthetase (n-C14:1), EC 2.7.7.41
   CTP + H+ + 1,2-ditetradec-7-enoyl-sn-glycerol 3-phosphate => CDP-1,2-ditetradec-7-enoylglycerol + Diphosphate  (cytosol)
   Genes: cdsA

9. CDP-Diacylglycerol pyrophostatase (n-C14:1), EC 3.6.1.26
   CDP-1,2-ditetradec-7-enoylglycerol + H2O => CMP + 2 H+ + 1,2-ditetradec-7-enoyl-sn-glycerol 3-phosphate  (cytosol)
   Genes: cdh

10. Phosphatidate phosphatase (n-C14:1)
   H2O + 1,2-ditetradec-7-enoyl-sn-glycerol 3-phosphate => 1,2-Diacyl-sn-glycerol (ditetradec-7-enoyl, n-C14:1) + Phosphate  (cytosol)
   Genes: pgpB

11. Diacylglycerol kinase (n-C14:1)
   1,2-Diacyl-sn-glycerol (ditetradec-7-enoyl, n-C14:1) + ATP => ADP + H+ + 1,2-ditetradec-7-enoyl-sn-glycerol 3-phosphate  (cytosol)
   Genes: dgkA

12. Phosphatidylglycerol synthase (n-C14:1)
   CDP-1,2-ditetradec-7-enoylglycerol + Glycerol 3-phosphate => CMP + H+ + Phosphatidylglycerophosphate (ditetradec-7-enoyl, n-C14:1)  (cytosol)
   Genes: pgsA

13. Phosphatidylglycerol phosphate phosphatase (n-C14:1)
   H2O + Phosphatidylglycerophosphate (ditetradec-7-enoyl, n-C14:1) => Phosphatidylglycerol (ditetradec-7-enoyl, n-C14:1) + Phosphate  (cytosol)
   Genes: pgpA or pgpB

14. Lysophospholipase L2 (acyltransferase, 2-acyl-glycerophosphoglycerol, n-C14:1)
   2-Acyl-sn-glycero-3-phosphoglycerol (n-C14:1) + Phosphatidylglycerol (ditetradec-7-enoyl, n-C14:1) => Acyl phosphatidylglycerol (n-C14:1) + Glycerophosphoglycerol  (cytosol)
   Genes: pldB

15. Lysophospholipase L2 (acyltransferase, 2-acyl-glycerophosphoethanolamine, n-C14:1)
   2-Acyl-sn-glycero-3-phosphoethanolamine (n-C14:1) + Phosphatidylglycerol (ditetradec-7-enoyl, n-C14:1) => Acyl phosphatidylglycerol (n-C14:1) + Sn-Glycero-3-phosphoethanolamine  (cytosol)
   Genes: pldB

16. Glycerophosphodiester phosphodiesterase (Glycerophosphoethanolamine), EC 3.1.4.46, 3.1.4.2
   Sn-Glycero-3-phosphoethanolamine + H2O => Ethanolamine + Glycerol 3-phosphate + H+  (cytosol)
   Genes: ugpQ

17. Glycerol-3-phosphate acyltransferase (C18:1), EC 2.3.1.15
   Glycerol 3-phosphate + Cis-octadec-11-enoyl-[acyl-carrier protein] (n-C18:1) => 1-octadec-11-enoyl-sn-glycerol 3-phosphate + Acyl carrier protein  (cytosol)
   Genes: acpP and plsB

18. 1-octadec-7-enoyl-sn-glycerol 3-phosphate O-acyltransferase (n-C18:1), EC 2.3.1.51
   1-octadec-11-enoyl-sn-glycerol 3-phosphate + Cis-octadec-11-enoyl-[acyl-carrier protein] (n-C18:1) => Acyl carrier protein + 1,2-dioctadec-11-enoyl-sn-glycerol 3-phosphate  (cytosol)
   Genes: plsC

19. CDP-diacylglycerol synthetase (n-C18:1), EC 2.7.7.41
   CTP + H+ + 1,2-dioctadec-11-enoyl-sn-glycerol 3-phosphate => CDP-1,2-dioctadec-11-enoylglycerol + Diphosphate  (cytosol)
   Genes: cdsA

20. CDP-Diacylglycerol pyrophostatase (n-C18:1), EC 3.6.1.26
   CDP-1,2-dioctadec-11-enoylglycerol + H2O => CMP + 2 H+ + 1,2-dioctadec-11-enoyl-sn-glycerol 3-phosphate  (cytosol)
   Genes: cdh

21. Phosphatidate phosphatase (n-C18:1)
   H2O + 1,2-dioctadec-11-enoyl-sn-glycerol 3-phosphate => 1,2-Diacyl-sn-glycerol (dioctadec-11-enoyl, n-C18:1) + Phosphate  (cytosol)
   Genes: pgpB

22. Diacylglycerol kinase (n-C18:1)
   1,2-Diacyl-sn-glycerol (dioctadec-11-enoyl, n-C18:1) + ATP => ADP + H+ + 1,2-dioctadec-11-enoyl-sn-glycerol 3-phosphate  (cytosol)
   Genes: dgkA

23. Phosphatidylglycerol synthase (n-C18:1), EC 2.7.8.5
   CDP-1,2-dioctadec-11-enoylglycerol + Glycerol 3-phosphate => CMP + H+ + Phosphatidylglycerophosphate (dioctadec-11-enoyl, n-C18:1)  (cytosol)
   Genes: pgsA

24. Phosphatidylglycerol phosphate phosphatase (n-C18:1), EC 3.1.3.27
   H2O + Phosphatidylglycerophosphate (dioctadec-11-enoyl, n-C18:1) => Phosphatidylglycerol (dioctadec-11-enoyl, n-C18:1) + Phosphate  (cytosol)
   Genes: pgpB or pgpA

25. Lysophospholipase L2 (acyltransferase, 2-acyl-glycerophosphoglycerol, n-C18:1)
   2-Acyl-sn-glycero-3-phosphoglycerol (n-C18:1) + Phosphatidylglycerol (dioctadec-11-enoyl, n-C18:1) => Acyl phosphatidylglycerol (n-C18:1) + Glycerophosphoglycerol  (cytosol)
   Genes: pldB

26. Lysophospholipase L2 (acyltransferase, 2-acyl-glycerophosphoethanolamine, n-C18:1)
   2-Acyl-sn-glycero-3-phosphoethanolamine (n-C18:1) + Phosphatidylglycerol (dioctadec-11-enoyl, n-C18:1) => Acyl phosphatidylglycerol (n-C18:1) + Sn-Glycero-3-phosphoethanolamine  (cytosol)
   Genes: pldB

27. Cyclopropane fatty acid synthase (Phosphatidylglycerol, n-C18:0), EC 2.1.1.79
   2 S-Adenosyl-L-methionine + Phosphatidylglycerol (dioctadec-11-enoyl, n-C18:1) => 2 S-Adenosyl-L-homocysteine + Cyclopropane phosphatidylglycerol (dioctadec-11,12-cyclo-anoyl, n-C18:0 cyclo) + 2 H+  (cytosol)
   Genes: cfa

28. Phosphatidylserine syntase (n-C18:1), EC 2.7.8.8
   CDP-1,2-dioctadec-11-enoylglycerol + L-Serine => CMP + H+ + Phosphatidylserine (dioctadec-11-enoyl, n-C18:1)  (cytosol)
   Genes: pssA

29. Phosphatidylserine decarboxylase (n-C18:1), EC 4.1.1.65
   H+ + Phosphatidylserine (dioctadec-11-enoyl, n-C18:1) => CO2 + Phosphatidylethanolamine (dioctadec-11-enoyl, n-C18:1)  (cytosol)
   Genes: psd

30. Cyclopropane fatty acid synthase (Phosphatidylethanolamine, n-C18:0), EC 2.1.1.79
   2 S-Adenosyl-L-methionine + Phosphatidylethanolamine (dioctadec-11-enoyl, n-C18:1) => 2 S-Adenosyl-L-homocysteine + Cyclopropane phosphatidylethanolamine (dioctadec-11,12-cyclo-anoyl, n-C18:0 cyclo) + 2 H+  (cytosol)
   Genes: cfa

31. Glycerol-3-phosphate acyltransferase (C14:0), EC 2.3.1.15
   Glycerol 3-phosphate + Myristoyl-ACP (n-C14:0ACP) => 1-tetradecanoyl-sn-glycerol 3-phosphate + Acyl carrier protein  (cytosol)
   Genes: acpP and plsB

32. 1-tetradecanoyl-sn-glycerol 3-phosphate O-acyltransferase (n-C14:0), EC 2.3.1.51
   1-tetradecanoyl-sn-glycerol 3-phosphate + Myristoyl-ACP (n-C14:0ACP) => Acyl carrier protein + 1,2-ditetradecanoyl-sn-glycerol 3-phosphate  (cytosol)
   Genes: plsC

33. CDP-diacylglycerol synthetase (n-C14:0), EC 2.7.7.41
   CTP + H+ + 1,2-ditetradecanoyl-sn-glycerol 3-phosphate => CDP-1,2-ditetradecanoylglycerol + Diphosphate  (cytosol)
   Genes: cdsA

34. Phosphatidylserine syntase (n-C14:0)
   CDP-1,2-ditetradecanoylglycerol + L-Serine => CMP + H+ + Phosphatidylserine (ditetradecanoyl, n-C14:0)  (cytosol)
   Genes: pssA

35. Phosphatidylserine decarboxylase (n-C14:0)
   H+ + Phosphatidylserine (ditetradecanoyl, n-C14:0) => CO2 + Phosphatidylethanolamine (ditetradecanoyl, n-C14:0)  (cytosol)
   Genes: psd

36. CDP-Diacylglycerol pyrophostatase (n-C14:0), EC 3.6.1.26
   CDP-1,2-ditetradecanoylglycerol + H2O => CMP + 2 H+ + 1,2-ditetradecanoyl-sn-glycerol 3-phosphate  (cytosol)
   Genes: cdh

37. Phosphatidate phosphatase (n-C14:0)
   H2O + 1,2-ditetradecanoyl-sn-glycerol 3-phosphate => 1,2-Diacyl-sn-glycerol (ditetradecanoyl, n-C14:0) + Phosphate  (cytosol)
   Genes: pgpB

38. Diacylglycerol kinase (n-C14:0)
   1,2-Diacyl-sn-glycerol (ditetradecanoyl, n-C14:0) + ATP => ADP + H+ + 1,2-ditetradecanoyl-sn-glycerol 3-phosphate  (cytosol)
   Genes: dgkA

39. Phosphatidylglycerol synthase (n-C14:0)
   CDP-1,2-ditetradecanoylglycerol + Glycerol 3-phosphate => CMP + H+ + Phosphatidylglycerophosphate (ditetradecanoyl, n-C14:0)  (cytosol)
   Genes: pgsA

40. Phosphatidylglycerol phosphate phosphatase (n-C14:0)
   H2O + Phosphatidylglycerophosphate (ditetradecanoyl, n-C14:0) => Phosphatidylglycerol (ditetradecanoyl, n-C14:0) + Phosphate  (cytosol)
   Genes: pgpA or pgpB

41. Lysophospholipase L2 (acyltransferase, 2-acyl-glycerophosphoglycerol, n-C14:0)
   2-Acyl-sn-glycero-3-phosphoglycerol (n-C14:0) + Phosphatidylglycerol (ditetradecanoyl, n-C14:0) => Acyl phosphatidylglycerol (n-C14:0) + Glycerophosphoglycerol  (cytosol)
   Genes: pldB

42. Lysophospholipase L2 (acyltransferase, 2-acyl-glycerophosphoethanolamine, n-C14:0)
   2-Acyl-sn-glycero-3-phosphoethanolamine (n-C14:0) + Phosphatidylglycerol (ditetradecanoyl, n-C14:0) => Acyl phosphatidylglycerol (n-C14:0) + Sn-Glycero-3-phosphoethanolamine  (cytosol)
   Genes: pldB

43. Glycerol-3-phosphate acyltransferase (C16:0), EC 2.3.1.15
   Glycerol 3-phosphate + Palmitoyl-ACP (n-C16:0ACP) => 1-hexadecanoyl-sn-glycerol 3-phosphate + Acyl carrier protein  (cytosol)
   Genes: acpP and plsB

44. 1-hexadecanoyl-sn-glycerol 3-phosphate O-acyltransferase (n-C16:0), EC 2.3.1.51
   1-hexadecanoyl-sn-glycerol 3-phosphate + Palmitoyl-ACP (n-C16:0ACP) => Acyl carrier protein + 1,2-dihexadecanoyl-sn-glycerol 3-phosphate  (cytosol)
   Genes: plsC

45. CDP-diacylglycerol synthetase (n-C16:0), EC 2.7.7.41
   CTP + H+ + 1,2-dihexadecanoyl-sn-glycerol 3-phosphate => CDP-1,2-dihexadecanoylglycerol + Diphosphate  (cytosol)
   Genes: cdsA

46. CDP-Diacylglycerol pyrophostatase (n-C16:0), EC 3.6.1.26
   CDP-1,2-dihexadecanoylglycerol + H2O => CMP + 2 H+ + 1,2-dihexadecanoyl-sn-glycerol 3-phosphate  (cytosol)
   Genes: cdh

47. Phosphatidate phosphatase (n-C16:0), EC 3.1.3.4
   H2O + 1,2-dihexadecanoyl-sn-glycerol 3-phosphate => 1,2-Diacyl-sn-glycerol (dihexadecanoyl, n-C16:0) + Phosphate  (cytosol)
   Genes: pgpB

48. Diacylglycerol kinase (n-C16:0), EC 2.7.1.107
   1,2-Diacyl-sn-glycerol (dihexadecanoyl, n-C16:0) + ATP => ADP + H+ + 1,2-dihexadecanoyl-sn-glycerol 3-phosphate  (cytosol)
   Genes: dgkA

49. Phosphatidylglycerol synthase (n-C16:0), EC 2.7.8.5
   CDP-1,2-dihexadecanoylglycerol + Glycerol 3-phosphate => CMP + H+ + Phosphatidylglycerophosphate (dihexadecanoyl, n-C16:0)  (cytosol)
   Genes: pgsA

50. Phosphatidylglycerol phosphate phosphatase (n-C16:0), EC 3.1.3.27
   H2O + Phosphatidylglycerophosphate (dihexadecanoyl, n-C16:0) => Phosphatidylglycerol (dihexadecanoyl, n-C16:0) + Phosphate  (cytosol)
   Genes: pgpA or pgpB

51. Lysophospholipase L2 (acyltransferase, 2-acyl-glycerophosphoglycerol, n-C16:0)
   2-Acyl-sn-glycero-3-phosphoglycerol (n-C16:0) + Phosphatidylglycerol (dihexadecanoyl, n-C16:0) => Acyl phosphatidylglycerol (n-C16:0) + Glycerophosphoglycerol  (cytosol)
   Genes: pldB

52. Lysophospholipase L2 (acyltransferase, 2-acyl-glycerophosphoethanolamine, n-C16:0)
   2-Acyl-sn-glycero-3-phosphoethanolamine (n-C16:0) + Phosphatidylglycerol (dihexadecanoyl, n-C16:0) => Acyl phosphatidylglycerol (n-C16:0) + Sn-Glycero-3-phosphoethanolamine  (cytosol)
   Genes: pldB

53. Phosphatidylserine syntase (n-C16:0), EC 2.7.8.8
   CDP-1,2-dihexadecanoylglycerol + L-Serine => CMP + H+ + Phosphatidylserine (dihexadecanoyl, n-C16:0)  (cytosol)
   Genes: pssA

54. Phosphatidylserine decarboxylase (n-C16:0), EC 4.1.1.65
   H+ + Phosphatidylserine (dihexadecanoyl, n-C16:0) => CO2 + Phosphatidylethanolamine (dihexadecanoyl, n-C16:0)  (cytosol)
   Genes: psd

55. Glycerol-3-phosphate acyltransferase (C16:1), EC 2.3.1.15
   Glycerol 3-phosphate + Cis-hexadec-9-enoyl-[acyl-carrier protein] (n-C16:1) => 1-hexadec-9-enoyl-sn-glycerol 3-phosphate + Acyl carrier protein  (cytosol)
   Genes: acpP and plsB

56. 1-hexadec-7-enoyl-sn-glycerol 3-phosphate O-acyltransferase (n-C16:1), EC 2.3.1.51
   1-hexadec-9-enoyl-sn-glycerol 3-phosphate + Cis-hexadec-9-enoyl-[acyl-carrier protein] (n-C16:1) => Acyl carrier protein + 1,2-dihexadec-9-enoyl-sn-glycerol 3-phosphate  (cytosol)
   Genes: plsC

57. CDP-diacylglycerol synthetase (n-C16:1), EC 2.7.7.41
   CTP + H+ + 1,2-dihexadec-9-enoyl-sn-glycerol 3-phosphate => CDP-1,2-dihexadec-9-enoylglycerol + Diphosphate  (cytosol)
   Genes: cdsA

58. CDP-Diacylglycerol pyrophostatase (n-C16:1), EC 3.6.1.26
   CDP-1,2-dihexadec-9-enoylglycerol + H2O => CMP + 2 H+ + 1,2-dihexadec-9-enoyl-sn-glycerol 3-phosphate  (cytosol)
   Genes: cdh

59. Phosphatidate phosphatase (n-C16:1)
   H2O + 1,2-dihexadec-9-enoyl-sn-glycerol 3-phosphate => 1,2-Diacyl-sn-glycerol (dihexadec-9-enoyl, n-C16:1) + Phosphate  (cytosol)
   Genes: pgpB

60. Diacylglycerol kinase (n-C16:1)
   1,2-Diacyl-sn-glycerol (dihexadec-9-enoyl, n-C16:1) + ATP => ADP + H+ + 1,2-dihexadec-9-enoyl-sn-glycerol 3-phosphate  (cytosol)
   Genes: dgkA

61. Phosphatidylserine syntase (n-C16:1), EC 2.7.8.8
   CDP-1,2-dihexadec-9-enoylglycerol + L-Serine => CMP + H+ + Phosphatidylserine (dihexadec-9-enoyl, n-C16:1)  (cytosol)
   Genes: pssA

62. Phosphatidylserine decarboxylase (n-C16:1), EC 4.1.1.65
   H+ + Phosphatidylserine (dihexadec-9-enoyl, n-C16:1) => CO2 + Phosphatidylethanolamine (dihexadec-9enoyl, n-C16:1)  (cytosol)
   Genes: psd

63. Cyclopropane fatty acid synthase (Phosphatidylethanolamine, n-C16:0), EC 2.1.1.79
   2 S-Adenosyl-L-methionine + Phosphatidylethanolamine (dihexadec-9enoyl, n-C16:1) => 2 S-Adenosyl-L-homocysteine + Cyclopropane phosphatidylethanolamine (dihexadec-9,10-cyclo-anoyl, n-C16:0 cyclo) + 2 H+  (cytosol)
   Genes: cfa

64. Phosphatidylglycerol synthase (n-C16:1), EC 2.7.8.5
   CDP-1,2-dihexadec-9-enoylglycerol + Glycerol 3-phosphate => CMP + H+ + Phosphatidylglycerophosphate (dihexadec-9-enoyl, n-C16:1)  (cytosol)
   Genes: pgsA

65. Phosphatidylglycerol phosphate phosphatase (n-C16:1), EC 3.1.3.27
   H2O + Phosphatidylglycerophosphate (dihexadec-9-enoyl, n-C16:1) => Phosphatidylglycerol (dihexadec-9-enoyl, n-C16:1) + Phosphate  (cytosol)
   Genes: pgpA or pgpB

66. Lysophospholipase L2 (acyltransferase, 2-acyl-glycerophosphoglycerol, n-C16:1)
   2-Acyl-sn-glycero-3-phosphoglycerol (n-C16:1) + Phosphatidylglycerol (dihexadec-9-enoyl, n-C16:1) => Acyl phosphatidylglycerol (n-C16:1) + Glycerophosphoglycerol  (cytosol)
   Genes: pldB

67. Cyclopropane fatty acid synthase (Phosphatidylglycerol, n-C16:0), EC 2.1.1.79
   2 S-Adenosyl-L-methionine + Phosphatidylglycerol (dihexadec-9-enoyl, n-C16:1) => 2 S-Adenosyl-L-homocysteine + Cyclopropane phosphatidylglycerol (dihexadec-9,10-cyclo-anoyl, n-C16:0 cyclo) + 2 H+  (cytosol)
   Genes: cfa

68. Lysophospholipase L2 (acyltransferase, 2-acyl-glycerophosphoethanolamine, n-C16:1)
   2-Acyl-sn-glycero-3-phosphoethanolamine (n-C16:1) + Phosphatidylglycerol (dihexadec-9-enoyl, n-C16:1) => Acyl phosphatidylglycerol (n-C16:1) + Sn-Glycero-3-phosphoethanolamine  (cytosol)
   Genes: pldB

69. Glycerol-3-phosphate acyltransferase (C18:0), EC 2.3.1.15
   Glycerol 3-phosphate + Octadecanoyl-ACP (n-C18:0ACP) => 1-octadecanoyl-sn-glycerol 3-phosphate + Acyl carrier protein  (cytosol)
   Genes: acpP and plsB

70. 1-octadecanoyl-sn-glycerol 3-phosphate O-acyltransferase (n-C18:0), EC 2.3.1.51
   1-octadecanoyl-sn-glycerol 3-phosphate + Octadecanoyl-ACP (n-C18:0ACP) => Acyl carrier protein + 1,2-dioctadecanoyl-sn-glycerol 3-phosphate  (cytosol)
   Genes: plsC

71. CDP-diacylglycerol synthetase (n-C18:0), EC 2.7.7.41
   CTP + H+ + 1,2-dioctadecanoyl-sn-glycerol 3-phosphate => CDP-1,2-dioctadecanoylglycerol + Diphosphate  (cytosol)
   Genes: cdsA

72. Phosphatidylserine syntase (n-C18:0), EC 2.7.8.8
   CDP-1,2-dioctadecanoylglycerol + L-Serine => CMP + H+ + Phosphatidylserine (dioctadecanoyl, n-C18:0)  (cytosol)
   Genes: pssA

73. Phosphatidylserine decarboxylase (n-C18:0), EC 4.1.1.65
   H+ + Phosphatidylserine (dioctadecanoyl, n-C18:0) => CO2 + Phosphatidylethanolamine (dioctadecanoyl, n-C18:0)  (cytosol)
   Genes: psd

74. CDP-Diacylglycerol pyrophostatase (n-C18:0), EC 3.6.1.26
   CDP-1,2-dioctadecanoylglycerol + H2O => CMP + 2 H+ + 1,2-dioctadecanoyl-sn-glycerol 3-phosphate  (cytosol)
   Genes: cdh

75. Phosphatidate phosphatase (n-C18:0)
   H2O + 1,2-dioctadecanoyl-sn-glycerol 3-phosphate => 1,2-Diacyl-sn-glycerol (dioctadecanoyl, n-C18:0) + Phosphate  (cytosol)
   Genes: pgpB

76. Diacylglycerol kinase (n-C18:0)
   1,2-Diacyl-sn-glycerol (dioctadecanoyl, n-C18:0) + ATP => ADP + H+ + 1,2-dioctadecanoyl-sn-glycerol 3-phosphate  (cytosol)
   Genes: dgkA

77. Glycerol-3-phosphate acyltransferase (C12:0), EC 2.3.1.15
   Dodecanoyl-ACP (n-C12:0ACP) + Glycerol 3-phosphate => 1-dodecanoyl-sn-glycerol 3-phosphate + Acyl carrier protein  (cytosol)
   Genes: acpP and plsB

78. 1-tetradecanoyl-sn-glycerol 3-phosphate O-acyltransferase (n-C12:0), EC 2.3.1.51
   1-dodecanoyl-sn-glycerol 3-phosphate + Dodecanoyl-ACP (n-C12:0ACP) => Acyl carrier protein + 1,2-didodecanoyl-sn-glycerol 3-phosphate  (cytosol)
   Genes: plsC

79. Phosphatidate phosphatase (n-C12:0)
   H2O + 1,2-didodecanoyl-sn-glycerol 3-phosphate => 1,2-Diacyl-sn-glycerol (didodecanoyl, n-C12:0) + Phosphate  (cytosol)
   Genes: pgpB

80. Diacylglycerol kinase (n-C12:0)
   1,2-Diacyl-sn-glycerol (didodecanoyl, n-C12:0) + ATP => ADP + H+ + 1,2-didodecanoyl-sn-glycerol 3-phosphate  (cytosol)
   Genes: dgkA

81. CDP-diacylglycerol synthetase (n-C12:0), EC 2.7.7.41
   CTP + H+ + 1,2-didodecanoyl-sn-glycerol 3-phosphate => CDP-1,2-didodecanoylglycerol + Diphosphate  (cytosol)
   Genes: cdsA

82. Phosphatidylglycerol synthase (n-C12:0), EC 2.7.8.5
   CDP-1,2-didodecanoylglycerol + Glycerol 3-phosphate => CMP + H+ + Phosphatidylglycerophosphate (didodecanoyl, n-C12:0)  (cytosol)
   Genes: pgsA

83. Phosphatidylglycerol phosphate phosphatase (n-C14:0), EC 3.1.3.27
   H2O + Phosphatidylglycerophosphate (didodecanoyl, n-C12:0) => Phosphatidylglycerol (didodecanoyl, n-C12:0) + Phosphate  (cytosol)
   Genes: pgpA or pgpB

84. Lysophospholipase L2 (acyltransferase, 2-acyl-glycerophosphoglycerol, n-C12:0)
   2-Acyl-sn-glycero-3-phosphoglycerol (n-C12:0) + Phosphatidylglycerol (didodecanoyl, n-C12:0) => Acyl phosphatidylglycerol (n-C12:0) + Glycerophosphoglycerol  (cytosol)
   Genes: pldB

85. Lysophospholipase L2 (acyltransferase, 2-acyl-glycerophosphoethanolamine, n-C12:0)
   2-Acyl-sn-glycero-3-phosphoethanolamine (n-C12:0) + Phosphatidylglycerol (didodecanoyl, n-C12:0) => Acyl phosphatidylglycerol (n-C12:0) + Sn-Glycero-3-phosphoethanolamine  (cytosol)
   Genes: pldB

86. CDP-Diacylglycerol pyrophostatase (n-C12:0), EC 3.6.1.26
   CDP-1,2-didodecanoylglycerol + H2O => CMP + 2 H+ + 1,2-didodecanoyl-sn-glycerol 3-phosphate  (cytosol)
   Genes: cdh

87. Phosphatidylserine syntase (n-C12:0), EC 2.7.8.8
   CDP-1,2-didodecanoylglycerol + L-Serine => CMP + H+ + Phosphatidylserine (didodecanoyl, n-C12:0)  (cytosol)
   Genes: pssA

88. Phosphatidylserine decarboxylase (n-C12:0), EC 4.1.1.65
   H+ + Phosphatidylserine (didodecanoyl, n-C12:0) => CO2 + Phosphatidylethanolamine (didodecanoyl, n-C12:0)  (cytosol)
   Genes: psd

89. Acyl-phosphate:glycerol-3-phosphate acyltransferase (C14:0)
   Glycerol 3-phosphate + Tetradecanoyl-phosphate (n-C14:0) => 1-tetradecanoyl-sn-glycerol 3-phosphate + H+ + Phosphate  (cytosol)
   Genes: plsY

90. Acyl-phosphate:glycerol-3-phosphate acyltransferase (C14:1)
   Glycerol 3-phosphate + Tetradecanoyl-phosphate (n-C14:1) => 1-tetradec-7-enoyl-sn-glycerol 3-phosphate + H+ + Phosphate  (cytosol)
   Genes: plsY

91. Acyl-phosphate:glycerol-3-phosphate acyltransferase (C18:1)
   Glycerol 3-phosphate + Octadecanoyl-phosphate (n-C18:1) => 1-octadec-11-enoyl-sn-glycerol 3-phosphate + H+ + Phosphate  (cytosol)
   Genes: plsY

92. Acyl-phosphate:glycerol-3-phosphate acyltransferase (C16:0)
   Glycerol 3-phosphate + Hexadecanoyl-phosphate (n-C16:0) => 1-hexadecanoyl-sn-glycerol 3-phosphate + H+ + Phosphate  (cytosol)
   Genes: plsY

93. Acyl-phosphate:glycerol-3-phosphate acyltransferase (C16:1)
   Glycerol 3-phosphate + Hexadecanoyl-phosphate (n-C16:1) => 1-hexadec-9-enoyl-sn-glycerol 3-phosphate + H+ + Phosphate  (cytosol)
   Genes: plsY

94. Acyl-phosphate:glycerol-3-phosphate acyltransferase (C18:0)
   Glycerol 3-phosphate + Octadecanoyl-phosphate (n-C18:0) => 1-octadecanoyl-sn-glycerol 3-phosphate + H+ + Phosphate  (cytosol)
   Genes: plsY

95. Acyl-phosphate:glycerol-3-phosphate acyltransferase (C12:0)
   Dodecanoly-phosphate (n-C12:0) + Glycerol 3-phosphate => 1-dodecanoyl-sn-glycerol 3-phosphate + H+ + Phosphate  (cytosol)
   Genes: plsY

96. Phosphatidylserine syntase (n-C14:1)
   CDP-1,2-ditetradec-7-enoylglycerol + L-Serine => CMP + H+ + Phosphatidylserine (ditetradec-7-enoyl, n-C14:1)  (cytosol)
   Genes: pssA

97. Phosphatidylserine decarboxylase (n-C14:1)
   H+ + Phosphatidylserine (ditetradec-7-enoyl, n-C14:1) => CO2 + Phosphatidylethanolamine (ditetradec-7-enoyl, n-C14:1)  (cytosol)
   Genes: psd

98. Lysophospholipase L2 (acyltransferase, 2-acyl-glycerophosphoethanolamine, n-C18:0)
   2-Acyl-sn-glycero-3-phosphoethanolamine (n-C18:0) + Phosphatidylglycerol (dioctadecanoyl, n-C18:0) => Acyl phosphatidylglycerol (n-C18:0) + Sn-Glycero-3-phosphoethanolamine  (cytosol)
   Genes: pldB

99. Glycerophosphodiester phosphodiesterase (Glycerophosphoinositol), EC 3.1.4.44
   Sn-Glycero-3-phospho-1-inositol + H2O => Glycerol 3-phosphate + H+ + Myo-Inositol  (cytosol)
   Genes: ugpQ

100. Glycerophosphodiester phosphodiesterase (Glycerophosphocholine), EC 3.1.4.46, 3.1.4.2
   Sn-Glycero-3-phosphocholine + H2O => Choline + Glycerol 3-phosphate + H+  (periplasm)
   Genes: glpQ

101. Glycerophosphodiester phosphodiesterase (Glycerophosphoinositol), EC 3.1.4.44
   Sn-Glycero-3-phospho-1-inositol + H2O => Glycerol 3-phosphate + H+ + Myo-Inositol  (periplasm)
   Genes: glpQ

102. Glycerophosphodiester phosphodiesterase (Glycerophosphoserine), EC 3.1.4.46
   Glycerophosphoserine + H2O => Glycerol 3-phosphate + H+ + L-Serine  (periplasm)
   Genes: glpQ

103. Phospholipase A1 (phosphatidylethanolamine, n-C14:0) (periplasm)
   H2O + Phosphatidylethanolamine (ditetradecanoyl, n-C14:0) => 2-Acyl-sn-glycero-3-phosphoethanolamine (n-C14:0) + H+ + Tetradecanoate (n-C14:0)  (periplasm)
   Genes: pldA

104. Lysophospholipase L2 (2-acylglycerophosphoethanolamine, n-C14:0)
   2-Acyl-sn-glycero-3-phosphoethanolamine (n-C14:0) + H2O => Sn-Glycero-3-phosphoethanolamine + H+ + Tetradecanoate (n-C14:0)  (cytosol)
   Genes: pldB

105. 2-acyl-glycerophospho-ethanolamine acyltransferase (n-C14:0)
   2-Acyl-sn-glycero-3-phosphoethanolamine (n-C14:0) + ATP + Tetradecanoate (n-C14:0) => AMP + Phosphatidylethanolamine (ditetradecanoyl, n-C14:0) + Diphosphate  (cytosol)
   Genes: aas

106. 2-acyl-glycerophospho-glycerol acyltransferase (n-C14:0)
   2-Acyl-sn-glycero-3-phosphoglycerol (n-C14:0) + ATP + Tetradecanoate (n-C14:0) => AMP + Phosphatidylglycerol (ditetradecanoyl, n-C14:0) + Diphosphate  (cytosol)
   Genes: aas

107. Phospholipase A1 (phosphatidylethanolamine, n-C16:0) (periplasm), EC 3.1.1.32
   H2O + Phosphatidylethanolamine (dihexadecanoyl, n-C16:0) => 2-Acyl-sn-glycero-3-phosphoethanolamine (n-C16:0) + H+ + Hexadecanoate (n-C16:0)  (periplasm)
   Genes: pldA

108. Phospholipase A1 (phosphatidylethanolamine, n-C16:1) (periplasm)
   H2O + Phosphatidylethanolamine (dihexadec-9enoyl, n-C16:1) => 2-Acyl-sn-glycero-3-phosphoethanolamine (n-C16:1) + H+ + Hexadecenoate (n-C16:1)  (periplasm)
   Genes: pldA

109. Lysophospholipase L2 (2-acylglycerophosphoethanolamine, n-C18:0), EC 3.1.1.5
   2-Acyl-sn-glycero-3-phosphoethanolamine (n-C18:0) + H2O => Sn-Glycero-3-phosphoethanolamine + H+ + Octadecanoate (n-C18:0)  (cytosol)
   Genes: pldB

110. 2-acyl-glycerophospho-glycerol acyltransferase (n-C18:0)
   2-Acyl-sn-glycero-3-phosphoglycerol (n-C18:0) + ATP + Octadecanoate (n-C18:0) => AMP + Phosphatidylglycerol (dioctadecanoyl, n-C18:0) + Diphosphate  (cytosol)
   Genes: aas

111. 2-acyl-glycerophospho-ethanolamine acyltransferase (n-C18:0), EC 2.3.1.40
   2-Acyl-sn-glycero-3-phosphoethanolamine (n-C18:0) + ATP + Octadecanoate (n-C18:0) => AMP + Phosphatidylethanolamine (dioctadecanoyl, n-C18:0) + Diphosphate  (cytosol)
   Genes: aas

112. Lysophospholipase L2 (2-acylglycerophosphoglycerol, n-C16:1)
   2-Acyl-sn-glycero-3-phosphoglycerol (n-C16:1) + H2O => Glycerophosphoglycerol + H+ + Hexadecenoate (n-C16:1)  (cytosol)
   Genes: pldB

113. 2-acyl-glycerophospho-ethanolamine acyltransferase (n-C16:1)
   2-Acyl-sn-glycero-3-phosphoethanolamine (n-C16:1) + ATP + Hexadecenoate (n-C16:1) => AMP + Phosphatidylethanolamine (dihexadec-9enoyl, n-C16:1) + Diphosphate  (cytosol)
   Genes: aas

114. 2-acyl-glycerophospho-glycerol acyltransferase (n-C16:1)
   2-Acyl-sn-glycero-3-phosphoglycerol (n-C16:1) + ATP + Hexadecenoate (n-C16:1) => AMP + Phosphatidylglycerol (dihexadec-9-enoyl, n-C16:1) + Diphosphate  (cytosol)
   Genes: aas

115. Lysophospholipase L2 (2-acylglycerophosphoglycerol, n-C18:1)
   2-Acyl-sn-glycero-3-phosphoglycerol (n-C18:1) + H2O => Glycerophosphoglycerol + H+ + Octadecenoate (n-C18:1)  (cytosol)
   Genes: pldB

116. 2-acyl-glycerophospho-glycerol acyltransferase (n-C18:1)
   2-Acyl-sn-glycero-3-phosphoglycerol (n-C18:1) + ATP + Octadecenoate (n-C18:1) => AMP + Phosphatidylglycerol (dioctadec-11-enoyl, n-C18:1) + Diphosphate  (cytosol)
   Genes: aas

117. 2-acyl-glycerophospho-ethanolamine acyltransferase (n-C18:1)
   2-Acyl-sn-glycero-3-phosphoethanolamine (n-C18:1) + ATP + Octadecenoate (n-C18:1) => AMP + Phosphatidylethanolamine (dioctadec-11-enoyl, n-C18:1) + Diphosphate  (cytosol)
   Genes: aas

118. Lysophospholipase L2 (2-acylglycerophosphoethanolamine, n-C14:1)
   2-Acyl-sn-glycero-3-phosphoethanolamine (n-C14:1) + H2O => Sn-Glycero-3-phosphoethanolamine + H+ + Tetradecenoate (n-C14:1)  (cytosol)
   Genes: pldB

119. 2-acyl-glycerophospho-ethanolamine acyltransferase (n-C14:1)
   2-Acyl-sn-glycero-3-phosphoethanolamine (n-C14:1) + ATP + Tetradecenoate (n-C14:1) => AMP + Phosphatidylethanolamine (ditetradec-7-enoyl, n-C14:1) + Diphosphate  (cytosol)
   Genes: aas

120. 2-acyl-glycerophospho-glycerol acyltransferase (n-C14:1)
   2-Acyl-sn-glycero-3-phosphoglycerol (n-C14:1) + ATP + Tetradecenoate (n-C14:1) => AMP + Phosphatidylglycerol (ditetradec-7-enoyl, n-C14:1) + Diphosphate  (cytosol)
   Genes: aas

121. Lysophospholipase L2 (2-acylglycerophosphoethanolamine, n-C16:1)
   2-Acyl-sn-glycero-3-phosphoethanolamine (n-C16:1) + H2O => Sn-Glycero-3-phosphoethanolamine + H+ + Hexadecenoate (n-C16:1)  (cytosol)
   Genes: pldB

122. Lysophospholipase L2 (2-acylglycerophosphoethanolamine, n-C18:1)
   2-Acyl-sn-glycero-3-phosphoethanolamine (n-C18:1) + H2O => Sn-Glycero-3-phosphoethanolamine + H+ + Octadecenoate (n-C18:1)  (cytosol)
   Genes: pldB

123. Lysophospholipase L2 (2-acylglycerophosphoglycerol, n-C18:0)
   2-Acyl-sn-glycero-3-phosphoglycerol (n-C18:0) + H2O => Glycerophosphoglycerol + H+ + Octadecanoate (n-C18:0)  (cytosol)
   Genes: pldB